AGORA2 Lactobacillus fermentum IFO 3956: Aminosugar metabolism
Organism: Lactobacillus fermentum IFO 3956
8 reactions and 7 genes.
Reactions are grouped by the subsystem they have in other AGORA2 strains.

1. Hexosaminidase (AHEXASE3), EC 3.2.1.52
   N,N-diacetylchitobiose + H2O <=> 2 N-acetyl-D-glucosamine  (cytoplasm)
   Genes: 334390.12.peg.135
   MetaNetX MNXR5635

2. Glutamine-Fructose-6-Phosphate Transaminase (GF6PTA), EC 2.6.1.16
   D-Fructose 6-phosphate + L-glutamine => D-Glucosamine 6-phosphate + L-glutamate  (cytoplasm)
   Genes: 334390.5.415.peg
   MetaNetX MNXR100107

3. UDP-N-Acetylglucosamine Diphosphorylase (UAGDP), EC 2.7.7.23
   N-Acetyl-D-glucosamine 1-phosphate + H+ + UTP => Diphosphate + UDP-N-acetyl-alpha-D-glucosamine(2-)  (cytoplasm)
   Genes: 334390.5.214_5_4.peg
   MetaNetX MNXR105033

4. UDP-N-acetylglucosamine 2-epimerase (UAG2E), EC 5.1.3.14
   UDP-N-acetyl-alpha-D-glucosamine(2-) <=> UDP-N-acetyl-D-mannosamine  (cytoplasm)
   MetaNetX MNXR55976

5. beta-1,4-N-acetylmannosaminyltransferase (UACMAMAT), EC 2.4.1.187
   UDP-N-acetyl-D-mannosamine + Undecaprenyl diphospho N-acetyl-glucosamine <=> N-Acetyl-beta-D-mannosaminyl-1,4-N-acetyl-D- glucosaminyldiphosphoundecaprenol + H+ + UDP  (cytoplasm)
   MetaNetX MNXR71097

6. UDP-N-Acetylglucosamine 4-Epimerase (UAG4E), EC 5.1.3.7
   UDP-N-acetyl-alpha-D-glucosamine(2-) <=> UDP-N-acetyl-D-galactosamine(2-)  (cytoplasm)
   Genes: 334390.12.peg.344
   MetaNetX MNXR55978

7. UDP-N-acetylglucosamine 1-carboxyvinyltransferase (EC 2.5.1.7) (UAGCVT_r)
   Phosphoenolpyruvate + UDP-N-acetyl-alpha-D-glucosamine(2-) <=> phosphate + UDP-N-acetyl-3-O-(1-carboxyvinyl)-D-glucosamine  (cytoplasm)
   Genes: 334390.12.peg.232 or 334390.12.peg.502
   MetaNetX MNXR55980

8. UDPgalactopyranose mutase (UDPGALM), EC 5.4.99.9
   UDP-D-galactose(2-) => UDP-D-galacto-1,4-furanose  (cytoplasm)
   Genes: 334390.12.peg.1612
   MetaNetX MNXR55999

Genes: 334390.12.peg.135, 334390.5.415.peg, 334390.12.peg.344, 334390.12.peg.232, 334390.12.peg.502, 334390.5.214_5_4.peg, 334390.12.peg.1612